One subsystem of Path2Models BMID000000140972, a genome-scale metabolic model of Cupriavidus necator (strain ATCC 43291 / DSM 13513 / N-1): 27 reactions and 62 genes.
The model assigns no subsystems; reactions are grouped by the KEGG pathway of their KEGG reaction, so a group may be only a fragment of its pathway. Arrows are two-way because the pipeline did not curate directions.

1. 10-Formyltetrahydrofolate:L-methionyl-tRNA N-formyltransferase, EC 2.1.2.9
   (6S)-5,6,7,8-tetrahydrofolate + N-formylmethionyl-tRNA(fMet) <-> 10-formyltetrahydrofolate(2-) + Met-tRNA(Met)  (intracellular)
   Genes: fmt or CNE_RS26025

2. L-Methionine:tRNAMet ligase (AMP-forming), EC 6.1.1.10
   H(+) + diphosphate(3-) + AMP + Met-tRNA(Met) <-> ATP + L-methionine zwitterion + tRNA(Met)  (intracellular)
   Genes: metG or MetaCyc_GH0Z_2895_MONOMER

3. L-Cysteine:tRNA(Cys) ligase (AMP-forming), EC 6.1.1.16
   H(+) + ATP + L-cysteine zwitterion + tRNA(Cys) <-> diphosphate(3-) + AMP + L-cysteinyl-tRNA(Cys)  (intracellular)
   Genes: cysS or MetaCyc_GH0Z_1226_MONOMER

4. L-glutamate:tRNA(Glu) ligase (AMP-forming), EC 6.1.1.17, 6.1.1.24
   ATP + L-glutamate + tRNA(Glu) <-> diphosphate(3-) + AMP + L-glutamyl-tRNA(Glu)  (intracellular)
   Genes: gltX or MetaCyc_GH0Z_2317_MONOMER

5. Glu-tRNA(Gln):L-glutamine amido-ligase(ADP-forming), EC 6.3.5.7
   H2O + ATP + L-glutamine zwitterion + L-glutamyl-tRNA(Glu) <-> 2 H(+) + ADP + L-glutamate + Gln-tRNA(Gln) + phosphate  (intracellular)
   Genes: gatB or gatA or gatC or CNE_RS07480 or CNE_RS08800 or CNE_RS09085 or CNE_RS14780 or CNE_RS20280 or MetaCyc_GH0Z_7912_MONOMER or MetaCyc_GH0Z_4144_MONOMER or MetaCyc_GH0Z_4823_MONOMER or MetaCyc_GH0Z_5650_MONOMER or MetaCyc_GH0Z_99_MONOMER or MetaCyc_GH0Z_102_MONOMER or MetaCyc_GH0Z_103_MONOMER or MetaCyc_GH0Z_1505_MONOMER or MetaCyc_GH0Z_1537_MONOMER

6. L-Glutamine:tRNA(Gln) ligase (AMP-forming), EC 6.1.1.18
   H(+) + diphosphate(3-) + AMP + Gln-tRNA(Gln) <-> ATP + L-glutamine zwitterion + tRNA(Gln)  (intracellular)
   Genes: CNE_RS13015 or MetaCyc_GH0Z_2674_MONOMER

7. Asp-tRNA(Asn):L-glutamine amido-ligase (ADP-forming), EC 6.3.5.6
   H2O + ATP + L-glutamine zwitterion + L-aspartyl-tRNA(Asn) <-> 2 H(+) + ADP + L-glutamate + Asn-tRNA(Asn) + phosphate  (intracellular)
   Genes: gatB or gatA or gatC or CNE_RS07480 or CNE_RS08800 or CNE_RS09085 or CNE_RS14780 or CNE_RS20280 or MetaCyc_GH0Z_7912_MONOMER or MetaCyc_GH0Z_4144_MONOMER or MetaCyc_GH0Z_4823_MONOMER or MetaCyc_GH0Z_5650_MONOMER or MetaCyc_GH0Z_102_MONOMER or MetaCyc_GH0Z_1505_MONOMER or MetaCyc_GH0Z_1537_MONOMER

8. L-Asparagine:tRNA(Asn) ligase (AMP-forming), EC 6.1.1.22
   H(+) + diphosphate(3-) + AMP + Asn-tRNA(Asn) <-> L-asparagine zwitterion + ATP + tRNA(Asn)  (intracellular)

9. L-Aspartate:tRNAAsp ligase (AMP-forming), EC 6.1.1.-, 6.1.1.23
   ATP + L-aspartate(1-) + tRNA(Asn) <-> diphosphate(3-) + AMP + L-aspartyl-tRNA(Asn)  (intracellular)

10. L-Aspartate:tRNA(Asp) ligase (AMP-forming), EC 6.1.1.12, 6.1.1.23
   ATP + L-aspartate(1-) + tRNA(Asp) <-> diphosphate(3-) + AMP + L-aspartyl-tRNA(Asn)  (intracellular)
   Genes: aspS or MetaCyc_GH0Z_474_MONOMER

11. L-Isoleucine:tRNA(Ile) ligase (AMP-forming), EC 6.1.1.5
   H(+) + diphosphate(3-) + AMP + L-isoleucyl-tRNA(Ile) <-> L-isoleucine zwitterion + ATP + tRNA(Ile)  (intracellular)
   Genes: ileS or MetaCyc_GH0Z_3002_MONOMER

12. L-Histidine:tRNA(His) ligase (AMP-forming), EC 6.1.1.21
   H(+) + diphosphate(3-) + AMP + L-histidyl-tRNA(His) <-> L-histidine zwitterion + ATP + tRNA(His)  (intracellular)
   Genes: hisS or MetaCyc_GH0Z_2273_MONOMER

13. L-Phenylalanine:tRNA(Ala) ligase (AMP-forming), EC 6.1.1.20
   H(+) + diphosphate(3-) + AMP + L-phenylalanyl-tRNA(Phe) <-> ATP + tRNA(Phe) + L-phenylalanine  (intracellular)
   Genes: pheS or pheT or MetaCyc_GH0Z_1334_MONOMER or MetaCyc_GH0Z_1335_MONOMER

14. L-Arginine:tRNA(Arg) ligase (AMP-forming), EC 6.1.1.19
   2 H(+) + diphosphate(3-) + AMP + Arg-tRNA(Arg) <-> ATP + L-argininium(1+) + tRNA(Arg)  (intracellular)
   Genes: argS or MetaCyc_GH0Z_150_MONOMER

15. glycine:tRNA(Gly) ligase (AMP-forming), EC 6.1.1.14
   H(+) + diphosphate(3-) + AMP + glycyl-tRNA(Gly) <-> glycine + ATP + tRNA(Gly)  (intracellular)
   Genes: glyS or glyQ or MetaCyc_GH0Z_543_MONOMER or MetaCyc_GH0Z_545_MONOMER

16. L-Serine:tRNA(Ser) ligase (AMP-forming), EC 6.1.1.11
   H(+) + diphosphate(3-) + AMP + L-seryl-tRNA(Ser) <-> ATP + L-serine + tRNA(Ser)  (intracellular)
   Genes: serS or MetaCyc_GH0Z_774_MONOMER

17. L-serine:tRNASec ligase (AMP-forming), EC 6.1.1.11
   H(+) + ATP + L-serine + tRNA(Sec) <-> diphosphate(3-) + AMP + L-seryl-tRNA(Sec)  (intracellular)
   Genes: serS or MetaCyc_GH0Z_774_MONOMER

18. L-Valine:tRNAVal ligase (AMP-forming), EC 6.1.1.9
   H(+) + diphosphate(3-) + AMP + L-valyl-tRNA(Val) <-> L-valine zwitterion + ATP + tRNA(Val)  (intracellular)
   Genes: CNE_RS12885 or MetaCyc_GH0Z_2648_MONOMER

19. L-Alanine:tRNA(Ala) ligase (AMP-forming), EC 6.1.1.7
   H(+) + diphosphate(3-) + AMP + Ala-tRNA(Ala) <-> ATP + L-alanine zwitterion + tRNA(Ala)  (intracellular)
   Genes: alaS or MetaCyc_GH0Z_2545_MONOMER or MetaCyc_GH0Z_2659_MONOMER

20. L-Lysine:tRNALys ligase (AMP-forming), EC 6.1.1.6
   H(+) + ATP + L-lysinium(1+) + MNXM95609 <-> diphosphate(3-) + AMP + L-lysyl-tRNA(Lys)  (intracellular)
   Genes: lysS or MetaCyc_GH0Z_1111_MONOMER

21. L-Leucine:tRNA(Leu) ligase (AMP-forming), EC 6.1.1.4
   H(+) + diphosphate(3-) + AMP + Leu-tRNA(Leu) <-> L-leucine zwitterion + ATP + tRNA(Leu)  (intracellular)
   Genes: leuS or MetaCyc_GH0Z_3096_MONOMER

22. L-Threonine:tRNA(Thr) ligase (AMP-forming), EC 6.1.1.3
   H(+) + diphosphate(3-) + AMP + L-threonyl-tRNA(Thr) <-> L-threonine zwitterion + ATP + tRNA(Thr)  (intracellular)
   Genes: thrS or MetaCyc_GH0Z_1330_MONOMER

23. L-Tryptophan -tRNA(Trp) ligase (AMP-forming), EC 6.1.1.2
   H(+) + diphosphate(3-) + AMP + L-tryptophyl-tRNA(Trp) <-> ATP + tRNA(Trp) + L-tryptophan zwitterion  (intracellular)
   Genes: trpS or MetaCyc_GH0Z_537_MONOMER

24. L-Tyrosine:tRNA(Tyr) ligase (AMP-forming), EC 6.1.1.1
   H(+) + diphosphate(3-) + AMP + L-tyrosyl-tRNA(Tyr) <-> ATP + L-tyrosine zwitterion + tRNA(Tyr)  (intracellular)
   Genes: tyrS or MetaCyc_GH0Z_512_MONOMER

25. L-proline:tRNA(Pro) ligase (AMP-forming), EC 6.1.1.15
   H(+) + diphosphate(3-) + AMP + L-prolyl-tRNA(Pro) <-> L-proline + ATP + tRNA(Pro)  (intracellular)
   Genes: CNE_RS15540 or MetaCyc_GH0Z_3182_MONOMER

26. L-Glutamate:tRNA(Gln) ligase (AMP-forming), EC 6.1.1.24
   H(+) + ATP + tRNA(Gln) + L-glutamate <-> diphosphate(3-) + AMP + L-glutamyl-tRNA(Glu)  (intracellular)
   Genes: MetaCyc_GH0Z_2317_MONOMER

27. selenophosphate:L-seryl-tRNASec selenium transferase, EC 2.9.1.1
   H(+) + phosphate + L-selenocysteinyl-tRNA(Sec) <-> selenophosphate + L-seryl-tRNA(Sec)  (intracellular)

Genes: fmt, CNE_RS26025, gltX, MetaCyc_GH0Z_2317_MONOMER, ileS, MetaCyc_GH0Z_3002_MONOMER, hisS, MetaCyc_GH0Z_2273_MONOMER, pheS, pheT, MetaCyc_GH0Z_1334_MONOMER, MetaCyc_GH0Z_1335_MONOMER, argS, MetaCyc_GH0Z_150_MONOMER, CNE_RS13015, MetaCyc_GH0Z_2674_MONOMER, cysS, MetaCyc_GH0Z_1226_MONOMER, glyS, glyQ, MetaCyc_GH0Z_543_MONOMER, MetaCyc_GH0Z_545_MONOMER, aspS, MetaCyc_GH0Z_474_MONOMER, serS, MetaCyc_GH0Z_774_MONOMER, metG, MetaCyc_GH0Z_2895_MONOMER, CNE_RS12885, MetaCyc_GH0Z_2648_MONOMER, alaS, MetaCyc_GH0Z_2545_MONOMER, MetaCyc_GH0Z_2659_MONOMER, lysS, MetaCyc_GH0Z_1111_MONOMER, leuS, MetaCyc_GH0Z_3096_MONOMER, thrS, MetaCyc_GH0Z_1330_MONOMER, trpS, MetaCyc_GH0Z_537_MONOMER, tyrS, MetaCyc_GH0Z_512_MONOMER, CNE_RS15540, MetaCyc_GH0Z_3182_MONOMER, gatB, gatA, gatC, CNE_RS07480, CNE_RS08800, CNE_RS09085, CNE_RS14780, CNE_RS20280, MetaCyc_GH0Z_7912_MONOMER, MetaCyc_GH0Z_4144_MONOMER, MetaCyc_GH0Z_4823_MONOMER, MetaCyc_GH0Z_5650_MONOMER, MetaCyc_GH0Z_99_MONOMER, MetaCyc_GH0Z_102_MONOMER, MetaCyc_GH0Z_103_MONOMER, MetaCyc_GH0Z_1505_MONOMER, MetaCyc_GH0Z_1537_MONOMER

Subsystem: Aminoacyl-tRNA biosynthesis